Limonene and pinene degradation in Prosthecochloris aestuarii (strain DSM 271 / SK 413)
Subsystem of Path2Models BMID000000140547, a genome-scale metabolic model of Prosthecochloris aestuarii (strain DSM 271 / SK 413). It holds 1 reaction and 1 gene.
The model assigns no subsystems; reactions are grouped by the KEGG pathway of their KEGG reaction, so a group may be only a fragment of its pathway. Arrows are two-way because the pipeline did not curate directions.

1. Aldehyde:NAD+ oxidoreductase (MNXR4546_i), EC 1.2.1.3
   H2O + perillyl aldehyde + NAD(+) ⇌ 2 H(+) + NADH(2-) + perillate  (intracellular)
   Genes: Paes_1918